One subsystem of Lactobacillus delbrueckii subsp. jakobsenii ZN7a-9 = DSM 26046 (Tjmoutinho/Lactobacillus), a genome-scale metabolic model of Lactobacillus delbrueckii subsp. jakobsenii: 93 reactions and 67 genes.
The model file names no subsystems; reactions are grouped by the subsystem or pathway that their identifiers have in BiGG, VMH, KEGG or MetaCyc, so a group may be only a fragment of its pathway.

reaction | equation | compartment | EC | gene rule | PMID
L-methionine R-oxide transport via ABC system | H2O [cytosol] + ATP [cytosol] + L-methionine R-oxide [extracellular] => ADP [cytosol] + Phosphate [cytosol] + H+ [cytosol] + L-methionine R-oxide [cytosol] | several | - | (1217420_._5_._peg_._1652 or 1217420_._5_._peg_._751) and 1217420_._5_._peg_._1650 | -
Lead (Pb+2) ABC transporter | H2O [cytosol] + ATP [cytosol] + Pb [cytosol] => ADP [cytosol] + Phosphate [cytosol] + H+ [cytosol] + Pb [extracellular] | several | - | 1217420_._5_._peg_._975 | -
glycine transport in/out via proton symport | Glycine [extracellular] + H+ [extracellular] <=> Glycine [cytosol] + H+ [cytosol] | several | 2.A.3.1.- | 1217420_._5_._peg_._884 | -
oligopeptide-transporting ATPase | H2O [cytosol] + ATP [cytosol] + L-alanylglycine [extracellular] => ADP [cytosol] + Phosphate [cytosol] + H+ [cytosol] + L-alanylglycine [cytosol] | several | 3.6.3.23, 3.A.1.5.- | (1217420_._5_._peg_._395 or 1217420_._5_._peg_._600) or (1217420_._5_._peg_._397 or 1217420_._5_._peg_._602) or (1217420_._5_._peg_._394 or 1217420_._5_._peg_._601) or (1217420_._5_._peg_._1437 or 1217420_._5_._peg_._1438 or 1217420_._5_._peg_._1658 or 1217420_._5_._peg_._247 or 1217420_._5_._peg_._256 or 1217420_._5_._peg_._29 or 1217420_._5_._peg_._374 or 1217420_._5_._peg_._398 or 1217420_._5_._peg_._399 or 1217420_._5_._peg_._412 or 1217420_._5_._peg_._413 or 1217420_._5_._peg_._456 or 1217420_._5_._peg_._457 or 1217420_._5_._peg_._604 or 1217420_._5_._peg_._605 or 1217420_._5_._peg_._845 or 1217420_._5_._peg_._943 or 1217420_._5_._peg_._944 or 1217420_._5_._peg_._945 or 1217420_._5_._peg_._946) | -
Dipeptide transport via ABC system (ala-thr) | H2O [cytosol] + ATP [cytosol] + ala-L-Thr-L [extracellular] => ADP [cytosol] + Phosphate [cytosol] + H+ [cytosol] + ala-L-Thr-L [cytosol] | several | 3.A.1.5.- | (1217420_._5_._peg_._395 or 1217420_._5_._peg_._600) or (1217420_._5_._peg_._397 or 1217420_._5_._peg_._602) or (1217420_._5_._peg_._394 or 1217420_._5_._peg_._601) or (1217420_._5_._peg_._1437 or 1217420_._5_._peg_._1438 or 1217420_._5_._peg_._1658 or 1217420_._5_._peg_._247 or 1217420_._5_._peg_._256 or 1217420_._5_._peg_._29 or 1217420_._5_._peg_._374 or 1217420_._5_._peg_._398 or 1217420_._5_._peg_._399 or 1217420_._5_._peg_._412 or 1217420_._5_._peg_._413 or 1217420_._5_._peg_._456 or 1217420_._5_._peg_._457 or 1217420_._5_._peg_._604 or 1217420_._5_._peg_._605 or 1217420_._5_._peg_._845 or 1217420_._5_._peg_._943 or 1217420_._5_._peg_._944 or 1217420_._5_._peg_._945 or 1217420_._5_._peg_._946) | -
Dipeptide transport via ABC system (ala-glu) | H2O [cytosol] + ATP [cytosol] + ala-L-glu-L [extracellular] => ADP [cytosol] + Phosphate [cytosol] + H+ [cytosol] + ala-L-glu-L [cytosol] | several | 3.A.1.5.- | (1217420_._5_._peg_._395 or 1217420_._5_._peg_._600) or (1217420_._5_._peg_._397 or 1217420_._5_._peg_._602) or (1217420_._5_._peg_._394 or 1217420_._5_._peg_._601) or (1217420_._5_._peg_._1437 or 1217420_._5_._peg_._1438 or 1217420_._5_._peg_._1658 or 1217420_._5_._peg_._247 or 1217420_._5_._peg_._256 or 1217420_._5_._peg_._29 or 1217420_._5_._peg_._374 or 1217420_._5_._peg_._398 or 1217420_._5_._peg_._399 or 1217420_._5_._peg_._412 or 1217420_._5_._peg_._413 or 1217420_._5_._peg_._456 or 1217420_._5_._peg_._457 or 1217420_._5_._peg_._604 or 1217420_._5_._peg_._605 or 1217420_._5_._peg_._845 or 1217420_._5_._peg_._943 or 1217420_._5_._peg_._944 or 1217420_._5_._peg_._945 or 1217420_._5_._peg_._946) | -
salicin transport via PEP:Pyr PTS | Phosphoenolpyruvate [cytosol] + Salicin [extracellular] <=> Pyruvate [cytosol] + Salicin-6P [cytosol] | several | - | 1217420_._5_._peg_._717 | -
D-glucosamine transport via PEP:Pyr PTS | Phosphoenolpyruvate [cytosol] + GLUM [extracellular] <=> Pyruvate [cytosol] + D-Glucosamine phosphate [cytosol] | several | - | 1217420_._5_._peg_._717 | -
D-fructose transport via PEP:Pyr PTS | Phosphoenolpyruvate [cytosol] + D-Fructose [extracellular] <=> Pyruvate [cytosol] + D-fructose-1-phosphate [cytosol] | several | - | 1217420_._5_._peg_._128 and 1217420_._5_._peg_._128 and 1217420_._5_._peg_._128 and 1217420_._5_._peg_._717 | -
mannitol transport via PEP:Pyr PTS | Phosphoenolpyruvate [cytosol] + D-Mannitol [extracellular] <=> Pyruvate [cytosol] + D-mannitol-1-phosphate [cytosol] | several | - | 1217420_._5_._peg_._717 | -
maltose transport via PEP:Pyr PTS | Phosphoenolpyruvate [cytosol] + Maltose [extracellular] <=> Pyruvate [cytosol] + maltose-6-phosphate [cytosol] | several | - | 1217420_._5_._peg_._717 | -
sucrose transport via PEP:Pyr PTS | Phosphoenolpyruvate [cytosol] + Sucrose [extracellular] <=> Pyruvate [cytosol] + 6-Phosphosucrose [cytosol] | several | - | 1217420_._5_._peg_._717 and 1217420_._5_._peg_._766 and 1217420_._5_._peg_._766 | -
Galactitol transport via PEP:Pyr PTS | Phosphoenolpyruvate [cytosol] + Dulcose [extracellular] <=> Pyruvate [cytosol] + Galactitol 1-phosphate [cytosol] | several | - | 1217420_._5_._peg_._717 | -
N-Acetyl-D-glucosamine transport via PEP:Pyr PTS | Phosphoenolpyruvate [cytosol] + N-Acetyl-D-glucosamine [extracellular] <=> Pyruvate [cytosol] + N-Acetyl-D-glucosamine 6-phosphate [cytosol] | several | - | 1217420_._5_._peg_._717 | -
arbutin transport via PEP:Pyr PTS | Phosphoenolpyruvate [cytosol] + Ursin [extracellular] <=> Pyruvate [cytosol] + Arbutin-6P [cytosol] | several | - | 1217420_._5_._peg_._717 | -
D-sorbitol transport via PEP:Pyr PTS | Phosphoenolpyruvate [cytosol] + Sorbitol [extracellular] <=> Pyruvate [cytosol] + Sorbitol 6-phosphate [cytosol] | several | - | 1217420_._5_._peg_._717 | -
D-mannose transport via PEP:Pyr PTS | Phosphoenolpyruvate [cytosol] + D-Mannose [extracellular] <=> Pyruvate [cytosol] + D-mannose-6-phosphate [cytosol] | several | - | 1217420_._5_._peg_._881 or (1217420_._5_._peg_._717 and 1217420_._5_._peg_._879 and 1217420_._5_._peg_._879 and 1217420_._5_._peg_._880) | -
D-glucose transport via PEP:Pyr PTS | D-Glucose [extracellular] + Phosphoenolpyruvate [cytosol] <=> Pyruvate [cytosol] + D-glucose-6-phosphate [cytosol] | several | - | 1217420_._5_._peg_._717 | -
trehalose transport via PEP:Pyr PTS | Phosphoenolpyruvate [cytosol] + TRHL [extracellular] <=> Pyruvate [cytosol] + Trehalose 6-phosphate [cytosol] | several | - | 1217420_._5_._peg_._1356 and 1217420_._5_._peg_._1356 and 1217420_._5_._peg_._717 | -
cellobiose transport via PEP:Pyr PTS | Phosphoenolpyruvate [cytosol] + CELB [extracellular] <=> Pyruvate [cytosol] + cellobiose 6-phoshate [cytosol] | several | - | 1217420_._5_._peg_._1079 or 1217420_._5_._peg_._688 | -
Cadmium-translocating P-type ATPase | H2O [cytosol] + ATP [cytosol] + Cd2+ [cytosol] => ADP [cytosol] + Phosphate [cytosol] + H+ [cytosol] + Cd2+ [extracellular] | several | 3.6.3.3, 3.6.3.46, 3.A.3.-.- | 1217420_._5_._peg_._975 | -
ATP phosphohydrolase (glycerol-3-phosphate-importing) | H2O [cytosol] + ATP [cytosol] + Glycerol-3-phosphate [extracellular] => ADP [cytosol] + Phosphate [cytosol] + H+ [cytosol] + Glycerol-3-phosphate [cytosol] | several | 3.6.3.20, 7.6.2.j | 1217420_._5_._peg_._762 or 1217420_._5_._peg_._760 | -
H2Ot5 | H2O [cytosol] => H2O [extracellular] | several | - | - | -
oligopeptide-transporting ATPase | H2O [cytosol] + ATP [cytosol] + Cys-Gly [extracellular] => ADP [cytosol] + Phosphate [cytosol] + H+ [cytosol] + Cys-Gly [cytosol] | several | 3.6.3.23, 3.A.1.5.- | (1217420_._5_._peg_._395 or 1217420_._5_._peg_._600) or (1217420_._5_._peg_._397 or 1217420_._5_._peg_._602) or (1217420_._5_._peg_._394 or 1217420_._5_._peg_._601) or (1217420_._5_._peg_._1437 or 1217420_._5_._peg_._1438 or 1217420_._5_._peg_._1658 or 1217420_._5_._peg_._247 or 1217420_._5_._peg_._256 or 1217420_._5_._peg_._29 or 1217420_._5_._peg_._374 or 1217420_._5_._peg_._398 or 1217420_._5_._peg_._399 or 1217420_._5_._peg_._412 or 1217420_._5_._peg_._413 or 1217420_._5_._peg_._456 or 1217420_._5_._peg_._457 or 1217420_._5_._peg_._604 or 1217420_._5_._peg_._605 or 1217420_._5_._peg_._845 or 1217420_._5_._peg_._943 or 1217420_._5_._peg_._944 or 1217420_._5_._peg_._945 or 1217420_._5_._peg_._946) | -
Ammonia transport via diffusion | NH3 [extracellular] <=> NH3 [cytosol] | several | - | 1217420_._5_._peg_._1796 | -
oligopeptide-transporting ATPase | H2O [cytosol] + ATP [cytosol] + Gly-Met [extracellular] => ADP [cytosol] + Phosphate [cytosol] + H+ [cytosol] + Gly-Met [cytosol] | several | 3.6.3.23, 3.A.1.5.- | (1217420_._5_._peg_._395 or 1217420_._5_._peg_._600) or (1217420_._5_._peg_._397 or 1217420_._5_._peg_._602) or (1217420_._5_._peg_._394 or 1217420_._5_._peg_._601) or (1217420_._5_._peg_._1437 or 1217420_._5_._peg_._1438 or 1217420_._5_._peg_._1658 or 1217420_._5_._peg_._247 or 1217420_._5_._peg_._256 or 1217420_._5_._peg_._29 or 1217420_._5_._peg_._374 or 1217420_._5_._peg_._398 or 1217420_._5_._peg_._399 or 1217420_._5_._peg_._412 or 1217420_._5_._peg_._413 or 1217420_._5_._peg_._456 or 1217420_._5_._peg_._457 or 1217420_._5_._peg_._604 or 1217420_._5_._peg_._605 or 1217420_._5_._peg_._845 or 1217420_._5_._peg_._943 or 1217420_._5_._peg_._944 or 1217420_._5_._peg_._945 or 1217420_._5_._peg_._946) | -
phosphate-transporting ATPase | H2O [cytosol] + ATP [cytosol] + Phosphate [extracellular] <=> ADP [cytosol] + 2 Phosphate [cytosol] + H+ [cytosol] | several | 3.6.3.27, 3.A.1.7.-, 7.3.2.1 | 1217420_._5_._peg_._418 and 1217420_._5_._peg_._419 and 1217420_._5_._peg_._420 and 1217420_._5_._peg_._421 | -
nonpolar-amino-acid-transporting ATPase | H2O [cytosol] + ATP [cytosol] + L-Methionine [extracellular] => ADP [cytosol] + Phosphate [cytosol] + L-Methionine [cytosol] + H+ [cytosol] | several | 3.6.3.22 | (1217420_._5_._peg_._1652 or 1217420_._5_._peg_._751) and 1217420_._5_._peg_._1650 | -
zinc transport via ABC system | H2O [cytosol] + ATP [cytosol] + Zn2+ [extracellular] => ADP [cytosol] + Phosphate [cytosol] + Zn2+ [cytosol] + H+ [cytosol] | several | 3.A.1.15.-, 7.2.2.s | 1217420_._5_._peg_._126 | -
oligopeptide-transporting ATPase | H2O [cytosol] + ATP [cytosol] + ala-L-asp-L [extracellular] => ADP [cytosol] + Phosphate [cytosol] + H+ [cytosol] + ala-L-asp-L [cytosol] | several | 3.6.3.23, 3.A.1.5.- | (1217420_._5_._peg_._395 or 1217420_._5_._peg_._600) or (1217420_._5_._peg_._397 or 1217420_._5_._peg_._602) or (1217420_._5_._peg_._394 or 1217420_._5_._peg_._601) or (1217420_._5_._peg_._1437 or 1217420_._5_._peg_._1438 or 1217420_._5_._peg_._1658 or 1217420_._5_._peg_._247 or 1217420_._5_._peg_._256 or 1217420_._5_._peg_._29 or 1217420_._5_._peg_._374 or 1217420_._5_._peg_._398 or 1217420_._5_._peg_._399 or 1217420_._5_._peg_._412 or 1217420_._5_._peg_._413 or 1217420_._5_._peg_._456 or 1217420_._5_._peg_._457 or 1217420_._5_._peg_._604 or 1217420_._5_._peg_._605 or 1217420_._5_._peg_._845 or 1217420_._5_._peg_._943 or 1217420_._5_._peg_._944 or 1217420_._5_._peg_._945 or 1217420_._5_._peg_._946) | -
Gly-Phe ABC transporters | H2O [cytosol] + ATP [cytosol] + Gly-Phe [extracellular] => ADP [cytosol] + Phosphate [cytosol] + H+ [cytosol] + Gly-Phe [cytosol] | several | 3.A.1.5.- | (1217420_._5_._peg_._395 or 1217420_._5_._peg_._600) or (1217420_._5_._peg_._397 or 1217420_._5_._peg_._602) or (1217420_._5_._peg_._394 or 1217420_._5_._peg_._601) or (1217420_._5_._peg_._1437 or 1217420_._5_._peg_._1438 or 1217420_._5_._peg_._1658 or 1217420_._5_._peg_._247 or 1217420_._5_._peg_._256 or 1217420_._5_._peg_._29 or 1217420_._5_._peg_._374 or 1217420_._5_._peg_._398 or 1217420_._5_._peg_._399 or 1217420_._5_._peg_._412 or 1217420_._5_._peg_._413 or 1217420_._5_._peg_._456 or 1217420_._5_._peg_._457 or 1217420_._5_._peg_._604 or 1217420_._5_._peg_._605 or 1217420_._5_._peg_._845 or 1217420_._5_._peg_._943 or 1217420_._5_._peg_._944 or 1217420_._5_._peg_._945 or 1217420_._5_._peg_._946) | -
D-serine transport via proton symport | H+ [extracellular] + D-Serine [extracellular] <=> H+ [cytosol] + D-Serine [cytosol] | several | 2.A.3.1.- | 1217420_._5_._peg_._884 | -
SERt2 | L-Serine [extracellular] + H+ [extracellular] <=> L-Serine [cytosol] + H+ [cytosol] | several | 2.A.42.-.- | 1217420_._5_._peg_._884 | -
D-methionine transport via ABC system | H2O [cytosol] + ATP [cytosol] + D-Methionine [extracellular] => ADP [cytosol] + Phosphate [cytosol] + H+ [cytosol] + D-Methionine [cytosol] | several | 7.4.2.j | (1217420_._5_._peg_._1652 or 1217420_._5_._peg_._751) and 1217420_._5_._peg_._1650 | -
Butyro-betaine ABC transport | H2O [cytosol] + ATP [cytosol] + Butyro-betaine [extracellular] => ADP [cytosol] + Phosphate [cytosol] + H+ [cytosol] + Butyro-betaine [cytosol] | several | - | 1217420_._5_._peg_._1270 and 1217420_._5_._peg_._1270 and 1217420_._5_._peg_._1271 | -
Gly-Cys ABC transporters | H2O [cytosol] + ATP [cytosol] + Gly-Cys [extracellular] => ADP [cytosol] + Phosphate [cytosol] + H+ [cytosol] + Gly-Cys [cytosol] | several | 3.A.1.5.- | (1217420_._5_._peg_._395 or 1217420_._5_._peg_._600) or (1217420_._5_._peg_._397 or 1217420_._5_._peg_._602) or (1217420_._5_._peg_._394 or 1217420_._5_._peg_._601) or (1217420_._5_._peg_._1437 or 1217420_._5_._peg_._1438 or 1217420_._5_._peg_._1658 or 1217420_._5_._peg_._247 or 1217420_._5_._peg_._256 or 1217420_._5_._peg_._29 or 1217420_._5_._peg_._374 or 1217420_._5_._peg_._398 or 1217420_._5_._peg_._399 or 1217420_._5_._peg_._412 or 1217420_._5_._peg_._413 or 1217420_._5_._peg_._456 or 1217420_._5_._peg_._457 or 1217420_._5_._peg_._604 or 1217420_._5_._peg_._605 or 1217420_._5_._peg_._845 or 1217420_._5_._peg_._943 or 1217420_._5_._peg_._944 or 1217420_._5_._peg_._945 or 1217420_._5_._peg_._946) | -
Xanthine ion-coupled transport | H+ [extracellular] + XAN [extracellular] <=> H+ [cytosol] + XAN [cytosol] | several | 2.A.40.-.- | 1217420_._5_._peg_._588 | -
oligopeptide-transporting ATPase | H2O [cytosol] + ATP [cytosol] + Gly-Gln [extracellular] => ADP [cytosol] + Phosphate [cytosol] + H+ [cytosol] + Gly-Gln [cytosol] | several | 3.6.3.23, 3.A.1.5.- | (1217420_._5_._peg_._395 or 1217420_._5_._peg_._600) or (1217420_._5_._peg_._397 or 1217420_._5_._peg_._602) or (1217420_._5_._peg_._394 or 1217420_._5_._peg_._601) or (1217420_._5_._peg_._1437 or 1217420_._5_._peg_._1438 or 1217420_._5_._peg_._1658 or 1217420_._5_._peg_._247 or 1217420_._5_._peg_._256 or 1217420_._5_._peg_._29 or 1217420_._5_._peg_._374 or 1217420_._5_._peg_._398 or 1217420_._5_._peg_._399 or 1217420_._5_._peg_._412 or 1217420_._5_._peg_._413 or 1217420_._5_._peg_._456 or 1217420_._5_._peg_._457 or 1217420_._5_._peg_._604 or 1217420_._5_._peg_._605 or 1217420_._5_._peg_._845 or 1217420_._5_._peg_._943 or 1217420_._5_._peg_._944 or 1217420_._5_._peg_._945 or 1217420_._5_._peg_._946) | -
riboflavin transport in via proton symport | H+ [extracellular] + Riboflavin [extracellular] <=> H+ [cytosol] + Riboflavin [cytosol] | several | - | 1217420_._5_._peg_._1624 | -
D-alanine transport via proton symport | H+ [extracellular] + D-Alanine [extracellular] <=> H+ [cytosol] + D-Alanine [cytosol] | several | 2.A.3.1.- | 1217420_._5_._peg_._884 or 1217420_._5_._peg_._884 | -
Glycine betaine transport via ABC system | H2O [cytosol] + ATP [cytosol] + BET [extracellular] => ADP [cytosol] + Phosphate [cytosol] + H+ [cytosol] + BET [cytosol] | several | 3.A.1.12.- | (1217420_._5_._peg_._1270 and 1217420_._5_._peg_._1270 and 1217420_._5_._peg_._1271) or 1217420_._5_._peg_._1271 | -
Gly-Try ABC transporters | H2O [cytosol] + ATP [cytosol] + Gly-Tyr [extracellular] => ADP [cytosol] + Phosphate [cytosol] + H+ [cytosol] + Gly-Tyr [cytosol] | several | 3.A.1.5.- | (1217420_._5_._peg_._395 or 1217420_._5_._peg_._600) or (1217420_._5_._peg_._397 or 1217420_._5_._peg_._602) or (1217420_._5_._peg_._394 or 1217420_._5_._peg_._601) or (1217420_._5_._peg_._1437 or 1217420_._5_._peg_._1438 or 1217420_._5_._peg_._1658 or 1217420_._5_._peg_._247 or 1217420_._5_._peg_._256 or 1217420_._5_._peg_._29 or 1217420_._5_._peg_._374 or 1217420_._5_._peg_._398 or 1217420_._5_._peg_._399 or 1217420_._5_._peg_._412 or 1217420_._5_._peg_._413 or 1217420_._5_._peg_._456 or 1217420_._5_._peg_._457 or 1217420_._5_._peg_._604 or 1217420_._5_._peg_._605 or 1217420_._5_._peg_._845 or 1217420_._5_._peg_._943 or 1217420_._5_._peg_._944 or 1217420_._5_._peg_._945 or 1217420_._5_._peg_._946) | -
ATP phosphohydrolase (ferric-ion-transporting) | H2O [cytosol] + ATP [cytosol] + fe3 [extracellular] => ADP [cytosol] + Phosphate [cytosol] + H+ [cytosol] + fe3 [cytosol] | several | 3.6.3.30, 7.2.2.e | - | -
Proton sodium antiport | H+ [cytosol] + Na+ [extracellular] <=> H+ [extracellular] + Na+ [cytosol] | several | - | 1217420_._5_._peg_._231 or (1217420_._5_._peg_._231 and 1217420_._5_._peg_._878) | -
cobalt transport in/out via permease (no H+) | Co2+ [cytosol] <=> Co2+ [extracellular] | several | - | 1217420_._5_._peg_._1419 | -
arsenobetaine transport in via ABC system | H2O [cytosol] + ATP [cytosol] + ARSENOBETAINE [extracellular] => ADP [cytosol] + Phosphate [cytosol] + H+ [cytosol] + ARSENOBETAINE [cytosol] | several | - | 1217420_._5_._peg_._1270 and 1217420_._5_._peg_._1270 and 1217420_._5_._peg_._1271 | -
L-methionine S-oxide transport via ABC system | H2O [cytosol] + ATP [cytosol] + L-Methionine S-oxide [extracellular] => ADP [cytosol] + Phosphate [cytosol] + H+ [cytosol] + L-Methionine S-oxide [cytosol] | several | - | (1217420_._5_._peg_._1652 or 1217420_._5_._peg_._751) and 1217420_._5_._peg_._1650 | -
Mercury (Hg+2) ABC transporter | H2O [cytosol] + ATP [cytosol] + Hg2+ [cytosol] => ADP [cytosol] + Phosphate [cytosol] + H+ [cytosol] + Hg2+ [extracellular] | several | - | 1217420_._5_._peg_._975 | -
oligopeptide-transporting ATPase | H2O [cytosol] + ATP [cytosol] + Ala-Leu [extracellular] => ADP [cytosol] + Phosphate [cytosol] + H+ [cytosol] + Ala-Leu [cytosol] | several | 3.6.3.23, 3.A.1.5.- | (1217420_._5_._peg_._395 or 1217420_._5_._peg_._600) or (1217420_._5_._peg_._397 or 1217420_._5_._peg_._602) or (1217420_._5_._peg_._394 or 1217420_._5_._peg_._601) or (1217420_._5_._peg_._1437 or 1217420_._5_._peg_._1438 or 1217420_._5_._peg_._1658 or 1217420_._5_._peg_._247 or 1217420_._5_._peg_._256 or 1217420_._5_._peg_._29 or 1217420_._5_._peg_._374 or 1217420_._5_._peg_._398 or 1217420_._5_._peg_._399 or 1217420_._5_._peg_._412 or 1217420_._5_._peg_._413 or 1217420_._5_._peg_._456 or 1217420_._5_._peg_._457 or 1217420_._5_._peg_._604 or 1217420_._5_._peg_._605 or 1217420_._5_._peg_._845 or 1217420_._5_._peg_._943 or 1217420_._5_._peg_._944 or 1217420_._5_._peg_._945 or 1217420_._5_._peg_._946) | -
oligopeptide-transporting ATPase | H2O [cytosol] + ATP [cytosol] + gly-asp-L [extracellular] => ADP [cytosol] + Phosphate [cytosol] + H+ [cytosol] + gly-asp-L [cytosol] | several | 3.6.3.23 | (1217420_._5_._peg_._395 or 1217420_._5_._peg_._600) or (1217420_._5_._peg_._397 or 1217420_._5_._peg_._602) or (1217420_._5_._peg_._394 or 1217420_._5_._peg_._601) or (1217420_._5_._peg_._1437 or 1217420_._5_._peg_._1438 or 1217420_._5_._peg_._1658 or 1217420_._5_._peg_._247 or 1217420_._5_._peg_._256 or 1217420_._5_._peg_._29 or 1217420_._5_._peg_._374 or 1217420_._5_._peg_._398 or 1217420_._5_._peg_._399 or 1217420_._5_._peg_._412 or 1217420_._5_._peg_._413 or 1217420_._5_._peg_._456 or 1217420_._5_._peg_._457 or 1217420_._5_._peg_._604 or 1217420_._5_._peg_._605 or 1217420_._5_._peg_._845 or 1217420_._5_._peg_._943 or 1217420_._5_._peg_._944 or 1217420_._5_._peg_._945 or 1217420_._5_._peg_._946) | -
Hypoxanthine ion-coupled transport | H+ [extracellular] + HYXN [extracellular] <=> H+ [cytosol] + HYXN [cytosol] | several | - | 1217420_._5_._peg_._190 | -
Crotono-betaine ABC transport | H2O [cytosol] + ATP [cytosol] + crotonobetaine [extracellular] => ADP [cytosol] + Phosphate [cytosol] + H+ [cytosol] + crotonobetaine [cytosol] | several | - | 1217420_._5_._peg_._1270 and 1217420_._5_._peg_._1270 and 1217420_._5_._peg_._1271 | -
Dipeptide transport via ABC system (gly-pro-L) | H2O [cytosol] + ATP [cytosol] + gly-pro-L [extracellular] => ADP [cytosol] + Phosphate [cytosol] + H+ [cytosol] + gly-pro-L [cytosol] | several | 3.A.1.5.- | (1217420_._5_._peg_._395 or 1217420_._5_._peg_._600) or (1217420_._5_._peg_._397 or 1217420_._5_._peg_._602) or (1217420_._5_._peg_._394 or 1217420_._5_._peg_._601) or (1217420_._5_._peg_._1437 or 1217420_._5_._peg_._1438 or 1217420_._5_._peg_._1658 or 1217420_._5_._peg_._247 or 1217420_._5_._peg_._256 or 1217420_._5_._peg_._29 or 1217420_._5_._peg_._374 or 1217420_._5_._peg_._398 or 1217420_._5_._peg_._399 or 1217420_._5_._peg_._412 or 1217420_._5_._peg_._413 or 1217420_._5_._peg_._456 or 1217420_._5_._peg_._457 or 1217420_._5_._peg_._604 or 1217420_._5_._peg_._605 or 1217420_._5_._peg_._845 or 1217420_._5_._peg_._943 or 1217420_._5_._peg_._944 or 1217420_._5_._peg_._945 or 1217420_._5_._peg_._946) | -
Gly-Leu ABC transporters | H2O [cytosol] + ATP [cytosol] + Gly-Leu [extracellular] => ADP [cytosol] + Phosphate [cytosol] + H+ [cytosol] + Gly-Leu [cytosol] | several | 3.A.1.5.- | (1217420_._5_._peg_._395 or 1217420_._5_._peg_._600) or (1217420_._5_._peg_._397 or 1217420_._5_._peg_._602) or (1217420_._5_._peg_._394 or 1217420_._5_._peg_._601) or (1217420_._5_._peg_._1437 or 1217420_._5_._peg_._1438 or 1217420_._5_._peg_._1658 or 1217420_._5_._peg_._247 or 1217420_._5_._peg_._256 or 1217420_._5_._peg_._29 or 1217420_._5_._peg_._374 or 1217420_._5_._peg_._398 or 1217420_._5_._peg_._399 or 1217420_._5_._peg_._412 or 1217420_._5_._peg_._413 or 1217420_._5_._peg_._456 or 1217420_._5_._peg_._457 or 1217420_._5_._peg_._604 or 1217420_._5_._peg_._605 or 1217420_._5_._peg_._845 or 1217420_._5_._peg_._943 or 1217420_._5_._peg_._944 or 1217420_._5_._peg_._945 or 1217420_._5_._peg_._946) | -
Biotin ABC transporter | H2O [cytosol] + ATP [cytosol] + BIOT [extracellular] => ADP [cytosol] + Phosphate [cytosol] + H+ [cytosol] + BIOT [cytosol] | several | - | 1217420_._5_._peg_._1117 | -
O2 transport via diffusion | O2 [extracellular] <=> O2 [cytosol] | several | - | - | -
choline transport via proton symport | H+ [extracellular] + Choline [extracellular] <=> H+ [cytosol] + Choline [cytosol] | several | - | 1217420_._5_._peg_._1728 | -
Dipeptide transport via ABC system (gly-glu) | H2O [cytosol] + ATP [cytosol] + gly-glu-L [extracellular] => ADP [cytosol] + Phosphate [cytosol] + H+ [cytosol] + gly-glu-L [cytosol] | several | - | (1217420_._5_._peg_._395 or 1217420_._5_._peg_._600) or (1217420_._5_._peg_._397 or 1217420_._5_._peg_._602) or (1217420_._5_._peg_._394 or 1217420_._5_._peg_._601) or (1217420_._5_._peg_._1437 or 1217420_._5_._peg_._1438 or 1217420_._5_._peg_._1658 or 1217420_._5_._peg_._247 or 1217420_._5_._peg_._256 or 1217420_._5_._peg_._29 or 1217420_._5_._peg_._374 or 1217420_._5_._peg_._398 or 1217420_._5_._peg_._399 or 1217420_._5_._peg_._412 or 1217420_._5_._peg_._413 or 1217420_._5_._peg_._456 or 1217420_._5_._peg_._457 or 1217420_._5_._peg_._604 or 1217420_._5_._peg_._605 or 1217420_._5_._peg_._845 or 1217420_._5_._peg_._943 or 1217420_._5_._peg_._944 or 1217420_._5_._peg_._945 or 1217420_._5_._peg_._946) | -
oligopeptide-transporting ATPase | H2O [cytosol] + ATP [cytosol] + Ala-Gln [extracellular] => ADP [cytosol] + Phosphate [cytosol] + H+ [cytosol] + Ala-Gln [cytosol] | several | 3.6.3.23, 3.A.1.5.- | (1217420_._5_._peg_._395 or 1217420_._5_._peg_._600) or (1217420_._5_._peg_._397 or 1217420_._5_._peg_._602) or (1217420_._5_._peg_._394 or 1217420_._5_._peg_._601) or (1217420_._5_._peg_._1437 or 1217420_._5_._peg_._1438 or 1217420_._5_._peg_._1658 or 1217420_._5_._peg_._247 or 1217420_._5_._peg_._256 or 1217420_._5_._peg_._29 or 1217420_._5_._peg_._374 or 1217420_._5_._peg_._398 or 1217420_._5_._peg_._399 or 1217420_._5_._peg_._412 or 1217420_._5_._peg_._413 or 1217420_._5_._peg_._456 or 1217420_._5_._peg_._457 or 1217420_._5_._peg_._604 or 1217420_._5_._peg_._605 or 1217420_._5_._peg_._845 or 1217420_._5_._peg_._943 or 1217420_._5_._peg_._944 or 1217420_._5_._peg_._945 or 1217420_._5_._peg_._946) | -
Uracil permease | H+ [extracellular] + Uracil [extracellular] <=> H+ [cytosol] + Uracil [cytosol] | several | 2.A.40.-.- | 1217420_._5_._peg_._690 | -
ATP phosphohydrolase (polar-amino-acid-importing) | H2O [cytosol] + ATP [cytosol] + L-Glutamine [extracellular] => ADP [cytosol] + Phosphate [cytosol] + L-Glutamine [cytosol] + H+ [cytosol] | several | 3.6.3.21, 7.4.2.1 | 1217420_._5_._peg_._191 or 1217420_._5_._peg_._666 | -
Dipeptide transport via ABC system (met-ala) | H2O [cytosol] + ATP [cytosol] + met-L-ala-L [extracellular] => ADP [cytosol] + Phosphate [cytosol] + H+ [cytosol] + met-L-ala-L [cytosol] | several | 3.A.1.5.- | (1217420_._5_._peg_._395 or 1217420_._5_._peg_._600) or (1217420_._5_._peg_._397 or 1217420_._5_._peg_._602) or (1217420_._5_._peg_._394 or 1217420_._5_._peg_._601) or (1217420_._5_._peg_._1437 or 1217420_._5_._peg_._1438 or 1217420_._5_._peg_._1658 or 1217420_._5_._peg_._247 or 1217420_._5_._peg_._256 or 1217420_._5_._peg_._29 or 1217420_._5_._peg_._374 or 1217420_._5_._peg_._398 or 1217420_._5_._peg_._399 or 1217420_._5_._peg_._412 or 1217420_._5_._peg_._413 or 1217420_._5_._peg_._456 or 1217420_._5_._peg_._457 or 1217420_._5_._peg_._604 or 1217420_._5_._peg_._605 or 1217420_._5_._peg_._845 or 1217420_._5_._peg_._943 or 1217420_._5_._peg_._944 or 1217420_._5_._peg_._945 or 1217420_._5_._peg_._946) | -
Dipeptide transport via ABC system (gly-asn) | H2O [cytosol] + ATP [cytosol] + gly-asn-L [extracellular] => ADP [cytosol] + Phosphate [cytosol] + H+ [cytosol] + gly-asn-L [cytosol] | several | 3.A.1.5.- | (1217420_._5_._peg_._395 or 1217420_._5_._peg_._600) or (1217420_._5_._peg_._397 or 1217420_._5_._peg_._602) or (1217420_._5_._peg_._394 or 1217420_._5_._peg_._601) or (1217420_._5_._peg_._1437 or 1217420_._5_._peg_._1438 or 1217420_._5_._peg_._1658 or 1217420_._5_._peg_._247 or 1217420_._5_._peg_._256 or 1217420_._5_._peg_._29 or 1217420_._5_._peg_._374 or 1217420_._5_._peg_._398 or 1217420_._5_._peg_._399 or 1217420_._5_._peg_._412 or 1217420_._5_._peg_._413 or 1217420_._5_._peg_._456 or 1217420_._5_._peg_._457 or 1217420_._5_._peg_._604 or 1217420_._5_._peg_._605 or 1217420_._5_._peg_._845 or 1217420_._5_._peg_._943 or 1217420_._5_._peg_._944 or 1217420_._5_._peg_._945 or 1217420_._5_._peg_._946) | -
Potassium uptake | K+ [extracellular] <=> K+ [cytosol] | several | 1.A.1.-.- | 1217420_._5_._peg_._1741 | -
oligopeptide-transporting ATPase | H2O [cytosol] + ATP [cytosol] + Ala-His [extracellular] => ADP [cytosol] + Phosphate [cytosol] + H+ [cytosol] + Ala-His [cytosol] | several | 3.6.3.23, 3.A.1.5.- | (1217420_._5_._peg_._395 or 1217420_._5_._peg_._600) or (1217420_._5_._peg_._397 or 1217420_._5_._peg_._602) or (1217420_._5_._peg_._394 or 1217420_._5_._peg_._601) or (1217420_._5_._peg_._1437 or 1217420_._5_._peg_._1438 or 1217420_._5_._peg_._1658 or 1217420_._5_._peg_._247 or 1217420_._5_._peg_._256 or 1217420_._5_._peg_._29 or 1217420_._5_._peg_._374 or 1217420_._5_._peg_._398 or 1217420_._5_._peg_._399 or 1217420_._5_._peg_._412 or 1217420_._5_._peg_._413 or 1217420_._5_._peg_._456 or 1217420_._5_._peg_._457 or 1217420_._5_._peg_._604 or 1217420_._5_._peg_._605 or 1217420_._5_._peg_._845 or 1217420_._5_._peg_._943 or 1217420_._5_._peg_._944 or 1217420_._5_._peg_._945 or 1217420_._5_._peg_._946) | -
thiamine transport via ABC system | H2O [cytosol] + ATP [cytosol] + Thiamin [extracellular] => ADP [cytosol] + Phosphate [cytosol] + H+ [cytosol] + Thiamin [cytosol] | several | 7.6.2.p | 1217420_._5_._peg_._81 and 1217420_._5_._peg_._82 | -
CO2 transporter via diffusion | CO2 [extracellular] <=> CO2 [cytosol] | several | - | - | -
Menaquinone transport | Menaquinone 7 [extracellular] => Menaquinone 7 [cytosol] | several | - | - | -
sulfate transport in via proton symport | Sulfate [extracellular] + H+ [extracellular] => Sulfate [cytosol] + H+ [cytosol] | several | 2.A.53.-.- | - | -
spermidine transport via ABC system | H2O [cytosol] + ATP [cytosol] + Spermidine [extracellular] => ADP [cytosol] + Phosphate [cytosol] + H+ [cytosol] + Spermidine [cytosol] | several | 3.6.3.31 | - | -
Dephospho-CoA transporter | 2 H+ [extracellular] + Dephospho-CoA [extracellular] => 2 H+ [cytosol] + Dephospho-CoA [cytosol] | several | - | - | -
chlorideion transport out via diffusion | Cl- [extracellular] => Cl- [cytosol] | several | - | - | -
folate transport via proton simport | H+ [extracellular] + Folate [extracellular] => H+ [cytosol] + Folate [cytosol] | several | - | - | -
NADH dehydrogenase (demethylmenaquinone-8 & 2.8 protons) | NAD [cytosol] + 2.8 H+ [extracellular] + 2-Demethylmenaquinol 8 [cytosol] => NADH [cytosol] + 3.8 H+ [cytosol] + 2-Demethylmenaquinone 8 [cytosol] | several | 1.6.5.3 | - | -
calcium transport in/out via proton antiporter | Ca2+ [extracellular] + H+ [cytosol] => Ca2+ [cytosol] + H+ [extracellular] | several | 2.A.19.-.- | - | -
L-lysine reversible transport via proton symport | L-Lysine [extracellular] + H+ [extracellular] => L-Lysine [cytosol] + H+ [cytosol] | several | - | - | -
manganese transport in via proton symport | Mn2+ [extracellular] + H+ [extracellular] => Mn2+ [cytosol] + H+ [cytosol] | several | 2.A.55.-.- | - | -
Heme transport via ABC system | H2O [cytosol] + ATP [cytosol] + Heme [extracellular] => ADP [cytosol] + Phosphate [cytosol] + Heme [cytosol] + H+ [cytosol] | several | - | - | -
L-tryptophan transport in via proton symport | L-Tryptophan [extracellular] + H+ [extracellular] => L-Tryptophan [cytosol] + H+ [cytosol] | several | 2.A.3.1.- | - | -
Branched chain amino acid:H+ symporter (Isoleucine) | H+ [extracellular] + L-Isoleucine [extracellular] => H+ [cytosol] + L-Isoleucine [cytosol] | several | - | - | -
Octadecanoate transport via proton symport | H+ [extracellular] + ocdca [extracellular] => H+ [cytosol] + ocdca [cytosol] | several | - | - | -
NADP transporter | NADP [extracellular] => NADP [cytosol] | several | - | - | -
putrescine transport via ABC system | H2O [cytosol] + ATP [cytosol] + Putrescine [extracellular] => ADP [cytosol] + Phosphate [cytosol] + H+ [cytosol] + Putrescine [cytosol] | several | 3.6.3.31 | - | -
M-diaminopimelic acid ABC transport | H2O [cytosol] + ATP [cytosol] + meso-2,6-Diaminopimelate [extracellular] => ADP [cytosol] + Phosphate [cytosol] + H+ [cytosol] + meso-2,6-Diaminopimelate [cytosol] | several | 7.4.2.- | - | -
CoA transporter | CoA [extracellular] => CoA [cytosol] | several | - | - | -
L-valine transport in via proton symport | H+ [extracellular] + L-Valine [extracellular] => H+ [cytosol] + L-Valine [cytosol] | several | - | - | -
Guanosine ion-coupled transport | H+ [extracellular] + Guanosine [extracellular] => H+ [cytosol] + Guanosine [cytosol] | several | - | - | -
Copper transport via ABC system | H2O [cytosol] + ATP [cytosol] + Cu2+ [extracellular] => ADP [cytosol] + Phosphate [cytosol] + Cu2+ [cytosol] + H+ [cytosol] | several | - | 1217420_._5_._peg_._975 | -
Copper-transporting ATPase | H2O [cytosol] + ATP [cytosol] + Cu2+ [cytosol] => ADP [cytosol] + Phosphate [cytosol] + Cu2+ [extracellular] + H+ [cytosol] | several | 3.6.3.-, 3.6.3.4, 3.A.3.-.- | 1217420_._5_._peg_._975 | -
arginine/ornithine antiporter | L-Arginine [extracellular] + Ornithine [cytosol] <=> L-Arginine [cytosol] + Ornithine [extracellular] | several | - | 1217420_._5_._peg_._1278 or 1217420_._5_._peg_._308 or 1217420_._5_._peg_._432 | -
ornithine transport via diffusion (extracellular to periplasm) | Ornithine [extracellular] => Ornithine [cytosol] | several | - | - | -
Mg2+-importing ATPase | H2O [cytosol] + ATP [cytosol] + Mg [extracellular] => ADP [cytosol] + Phosphate [cytosol] + H+ [cytosol] + Mg [cytosol] | several | 3.6.3.2, 7.2.2.m | - | -
magnesium transport in/out via permease (no H+) | Mg [cytosol] <=> Mg [extracellular] | several | 1.A.35.-.- | 1217420_._5_._peg_._1419 | -

Genes: 1217420_._5_._peg_._1652, 1217420_._5_._peg_._751, 1217420_._5_._peg_._1650, 1217420_._5_._peg_._975, 1217420_._5_._peg_._884, 1217420_._5_._peg_._395, 1217420_._5_._peg_._600, 1217420_._5_._peg_._397, 1217420_._5_._peg_._602, 1217420_._5_._peg_._394, 1217420_._5_._peg_._601, 1217420_._5_._peg_._1437, 1217420_._5_._peg_._1438, 1217420_._5_._peg_._1658, 1217420_._5_._peg_._247, 1217420_._5_._peg_._256, 1217420_._5_._peg_._29, 1217420_._5_._peg_._374, 1217420_._5_._peg_._398, 1217420_._5_._peg_._399, 1217420_._5_._peg_._412, 1217420_._5_._peg_._413, 1217420_._5_._peg_._456, 1217420_._5_._peg_._457, 1217420_._5_._peg_._604, 1217420_._5_._peg_._605, 1217420_._5_._peg_._845, 1217420_._5_._peg_._943, 1217420_._5_._peg_._944, 1217420_._5_._peg_._945, 1217420_._5_._peg_._946, 1217420_._5_._peg_._717, 1217420_._5_._peg_._128, 1217420_._5_._peg_._762, 1217420_._5_._peg_._760, 1217420_._5_._peg_._1796, 1217420_._5_._peg_._1278, 1217420_._5_._peg_._308, 1217420_._5_._peg_._432, 1217420_._5_._peg_._418, 1217420_._5_._peg_._419, 1217420_._5_._peg_._420, 1217420_._5_._peg_._421, 1217420_._5_._peg_._126, 1217420_._5_._peg_._766, 1217420_._5_._peg_._1270, 1217420_._5_._peg_._1271, 1217420_._5_._peg_._588, 1217420_._5_._peg_._1624, 1217420_._5_._peg_._881, 1217420_._5_._peg_._879, 1217420_._5_._peg_._880, 1217420_._5_._peg_._231, 1217420_._5_._peg_._878, 1217420_._5_._peg_._1419, 1217420_._5_._peg_._1356, 1217420_._5_._peg_._190, 1217420_._5_._peg_._1117, 1217420_._5_._peg_._1728, 1217420_._5_._peg_._690, 1217420_._5_._peg_._191, 1217420_._5_._peg_._666, 1217420_._5_._peg_._1741, 1217420_._5_._peg_._81, 1217420_._5_._peg_._82, 1217420_._5_._peg_._1079, 1217420_._5_._peg_._688

Subsystem: Transport